Cofactor and Prosthetic Group Biosynthesis in an organism or community that the file does not name
Subsystem of P2_F2 (Mvgnu/glyclact), a genome-scale metabolic model of an organism or community that the file does not name. It holds 147 reactions and 164 genes.
The model file names no subsystems; reactions are grouped by the subsystem or pathway that their identifiers have in BiGG, VMH, KEGG or MetaCyc, so a group may be only a fragment of its pathway.

reaction | equation | compartment | EC | gene rule | PMID
4ABZGLUH: P-aminobenzoyl-glutamate hydrolase | 4-aminobenzoyl-glutamate + H2O ⇌ 4-Aminobenzoate + L-Glutamate | cytosol | - | GBIGEBHN_00968 and GBIGEBHN_00969 | -
DHPS2: Dihydropteroate synthase | 4-Aminobenzoate + 6-hydroxymethyl-dihydropterin pyrophosphate → Dihydropteroate + Diphosphate | cytosol | 2.5.1.15 | GBIGEBHN_02750 | -
DHFS: Dihydrofolate synthase | ATP + Dihydropteroate + L-Glutamate → ADP + 7,8-Dihydrofolate + H+ + Phosphate | cytosol | 6.3.2.12, 6.3.2.17 | GBIGEBHN_02908 | -
DHFR: Dihydrofolate reductase | 7,8-Dihydrofolate + H+ + NADPH ⇌ NADP+ + 5,6,7,8-Tetrahydrofolate | cytosol | 1.5.1.3 | GBIGEBHN_02132 or GBIGEBHN_04068 | -
GLUCYS: Gamma-glutamylcysteine synthetase | ATP + L-Cysteine + L-Glutamate → ADP + Gamma-L-Glutamyl-L-cysteine + H+ + Phosphate | cytosol | 6.3.2.2 | GBIGEBHN_02858 | -
GTHS: Glutathione synthetase | ATP + Gamma-L-Glutamyl-L-cysteine + Glycine → ADP + Reduced glutathione + H+ + Phosphate | cytosol | 6.3.2.3 | GBIGEBHN_02495 | -
FALGTHLs: Formaldehyde glutathione ligase (spontaneous) | Formaldehyde + Reduced glutathione ⇌ Hydroxymethylglutathione | cytosol | 4.4.1.22 | none (spontaneous) | -
FALDH2: Formaldehyde dehydrogenase | Hydroxymethylglutathione + NAD+ ⇌ S-Formylglutathione + H+ + NADH | cytosol | 1.1.1.284 | GBIGEBHN_00845 or GBIGEBHN_03987 | -
SFGTHi: S-Formylglutathione hydralase | S-Formylglutathione + H2O → Formate + Reduced glutathione + H+ | cytosol | 3.1.2.12 | GBIGEBHN_02921 | -
GTHOr: Glutathione oxidoreductase | Oxidized glutathione + H+ + NADPH ⇌ 2 Reduced glutathione + NADP+ | cytosol | 1.8.1.7 | GBIGEBHN_01670 | -
GLUTRS: Glutamyl-tRNA synthetase | ATP + L-Glutamate + TRNA (Glu) → AMP + L-Glutamyl-tRNA(Glu) + Diphosphate | cytosol | 6.1.1.17, 6.1.1.24 | GBIGEBHN_03853 or GBIGEBHN_04252 | -
GLUTRR: Glutamyl-tRNA reductase | L-Glutamyl-tRNA(Glu) + H+ + NADPH → L-Glutamate 1-semialdehyde + NADP+ + TRNA (Glu) | cytosol | 1.2.1.70 | GBIGEBHN_00765 | -
G1SAT: Glutamate-1-semialdehyde aminotransferase | L-Glutamate 1-semialdehyde ⇌ 5-Amino-4-oxopentanoate | cytosol | 5.4.3.8 | GBIGEBHN_04335 | -
PPBNGS: Porphobilinogen synthase | 2 5-Amino-4-oxopentanoate → 2 H2O + H+ + Porphobilinogen | cytosol | 4.2.1.24 | GBIGEBHN_00105 | -
HMBS: Hydroxymethylbilane synthase | H2O + 4 Porphobilinogen → Hydroxymethylbilane + 4 Ammonium | cytosol | 2.5.1.61, 4.3.1.8 | GBIGEBHN_01239 | -
UPP3S: Uroporphyrinogen-III synthase | Hydroxymethylbilane → H2O + Uroporphyrinogen III | cytosol | 4.2.1.75 | GBIGEBHN_01240 | -
UPP3MT: Uroporphyrinogen methyltransferase | 2 S-Adenosyl-L-methionine + Uroporphyrinogen III → 2 S-Adenosyl-L-homocysteine + Dihydrosirohydrochlorin + H+ | cytosol | 2.1.1.107 | GBIGEBHN_00450 or GBIGEBHN_01241 | -
SHCHD2: Sirohydrochlorin dehydrogenase (NAD) | Dihydrosirohydrochlorin + NAD+ → H+ + NADH + Sirohydrochlorin | cytosol | 1.3.1.76 | GBIGEBHN_00450 | -
SHCHF: Sirohydrochlorin ferrochelatase | Fe2+ + Sirohydrochlorin → 3 H+ + Siroheme | cytosol | 4.99.1.4 | GBIGEBHN_00450 | -
UPPDC1: Uroporphyrinogen decarboxylase (uroporphyrinogen III) | 4 H+ + Uroporphyrinogen III → 4 CO2 + Coproporphyrinogen III | cytosol | 4.1.1.37 | GBIGEBHN_03766 | -
CPPPGO: Coproporphyrinogen oxidase (O2 required) | Coproporphyrinogen III + 2 H+ + O2 → 2 CO2 + 2 H2O + Protoporphyrinogen IX | cytosol | 1.3.3.3 | GBIGEBHN_03823 | -
PPPGO: Protoporphyrinogen oxidase (aerobic) | 1.5 O2 + Protoporphyrinogen IX → 3 H2O + Protoporphyrin | cytosol | 1.3.3.4 | GBIGEBHN_00767 or GBIGEBHN_01242 or GBIGEBHN_01800 | -
FCLT: Ferrochelatase | Fe2+ + Protoporphyrin → 2 H+ + Protoheme | cytosol | 4.99.1.1 | GBIGEBHN_01179 or GBIGEBHN_04324 | -
HEMEOS: Heme O synthase | Farnesyl diphosphate + H2O + Protoheme → Heme O C49H56FeN4O5 + Diphosphate | cytosol | 2.5.1.- | GBIGEBHN_02696 | -
PPPGO3: Protoporphyrinogen oxidase (anaerobic) | 3 Fumarate + Protoporphyrinogen IX → Protoporphyrin + 3 Succinate | cytosol | 1.3.3.4 | GBIGEBHN_01800 | -
CPPPGO2: Oxygen Independent coproporphyrinogen-III oxidase | 2 S-Adenosyl-L-methionine + Coproporphyrinogen III → 2 CO2 + 2 5'-Deoxyadenosine + 2 L-Methionine + Protoporphyrinogen IX | cytosol | 1.3.98.3, 1.3.99.22 | GBIGEBHN_01715 or GBIGEBHN_02487 | -
5DOAN: 5'-deoxyadenosine nuclosidase | 5'-Deoxyadenosine + H2O → 5'-deoxyribose + Adenine | cytosol | - | GBIGEBHN_00468 | -
GSEALD | L-Glutamate 1-semialdehyde + H2O + NADP+ → L-Glutamate + 2 H+ + NADPH | cytosol | - | - | -
OHPBAT: O-Phospho-4-hydroxy-L-threonine:2-oxoglutarate aminotransferase | L-Glutamate + 2-Oxo-3-hydroxy-4-phosphobutanoate ⇌ 2-Oxoglutarate + O-Phospho-4-hydroxy-L-threonine | cytosol | 2.6.1.52 | GBIGEBHN_03733 | -
4HTHRS: 4-Hydroxy-L-threonine synthase | H2O + O-Phospho-4-hydroxy-L-threonine → 4-Hydroxy-L-threonine + Phosphate | cytosol | 4.2.3.1 | GBIGEBHN_00849 | -
4HTHRK: 4-Hydroxy-L-threonine kinase | 4-Hydroxy-L-threonine + ATP → ADP + H+ + O-Phospho-4-hydroxy-L-threonine | cytosol | 2.7.1 | GBIGEBHN_00848 | -
PDX5PS: Pyridoxine 5'-phosphate synthase | 1-deoxy-D-xylulose 5-phosphate + NAD+ + O-Phospho-4-hydroxy-L-threonine → CO2 + 2 H2O + H+ + NADH + Pyridoxine 5'-phosphate + Phosphate | cytosol | - | GBIGEBHN_04298 or (GBIGEBHN_00701 and GBIGEBHN_04298) | -
PDX5POi: Pyridoxine 5'-phosphate oxidase | O2 + Pyridoxine 5'-phosphate → Hydrogen peroxide + Pyridoxal 5'-phosphate | cytosol | 1.4.3.5 | GBIGEBHN_01265 | -
ALATA_D2: D-alanine transaminase | D-Alanine + Pyridoxal 5'-phosphate → Pyridoxamine 5'-phosphate + Pyruvate | cytosol | - | GBIGEBHN_01287 or GBIGEBHN_03840 | -
PYAM5PO: Pyridoxamine 5'-phosphate oxidase | H2O + O2 + Pyridoxamine 5'-phosphate → Hydrogen peroxide + Ammonium + Pyridoxal 5'-phosphate | cytosol | 1.4.3.5 | GBIGEBHN_01265 | -
ALATA_L2: Alanine transaminase | L-Alanine + Pyridoxal 5'-phosphate → Pyridoxamine 5'-phosphate + Pyruvate | cytosol | - | GBIGEBHN_01287 or GBIGEBHN_03840 | -
DXPS: 1-deoxy-D-xylulose 5-phosphate synthase | Glyceraldehyde 3-phosphate + H+ + Pyruvate → CO2 + 1-deoxy-D-xylulose 5-phosphate | cytosol | 2.2.1.7 | GBIGEBHN_03271 | -
DXPRIi: 1-deoxy-D-xylulose reductoisomerase | 1-deoxy-D-xylulose 5-phosphate + H+ + NADPH → 2-C-methyl-D-erythritol 4-phosphate + NADP+ | cytosol | 1.1.1.267 | GBIGEBHN_00500 | -
MEPCT: 2-C-methyl-D-erythritol 4-phosphate cytidylyltransferase | 2-C-methyl-D-erythritol 4-phosphate + CTP + H+ → 4-(cytidine 5'-diphospho)-2-C-methyl-D-erythritol + Diphosphate | cytosol | 2.7.7.60 | GBIGEBHN_02619 | -
CDPMEK: 4-(cytidine 5'-diphospho)-2-C-methyl-D-erythritol kinase | 4-(cytidine 5'-diphospho)-2-C-methyl-D-erythritol + ATP → 2-phospho-4-(cytidine 5'-diphospho)-2-C-methyl-D-erythritol + ADP + H+ | cytosol | 2.7.1.148 | GBIGEBHN_00763 | -
MECDPS: 2-C-methyl-D-erythritol 2,4-cyclodiphosphate synthase | 2-phospho-4-(cytidine 5'-diphospho)-2-C-methyl-D-erythritol → 2-C-methyl-D-erythritol 2,4-cyclodiphosphate + CMP | cytosol | 4.6.1.12 | GBIGEBHN_02618 | -
MECDPDH2: 2C-methyl-D-erythritol 2,4 cyclodiphosphate dehydratase | 2-C-methyl-D-erythritol 2,4-cyclodiphosphate + NADH → 1-hydroxy-2-methyl-2-(E)-butenyl 4-diphosphate + H2O + NAD+ | cytosol | - | GBIGEBHN_03664 | -
DMPPS: 1-hydroxy-2-methyl-2-(E)-butenyl 4-diphosphate reductase (dmpp) | 1-hydroxy-2-methyl-2-(E)-butenyl 4-diphosphate + H+ + NADH → Dimethylallyl diphosphate + H2O + NAD+ | cytosol | 1.17.1.2 | GBIGEBHN_00864 or GBIGEBHN_04096 | -
DMATT: Dimethylallyltranstransferase | Dimethylallyl diphosphate + Isopentenyl diphosphate → Geranyl diphosphate + Diphosphate | cytosol | 2.5.1.1 | GBIGEBHN_03755 or GBIGEBHN_04260 | -
GRTT: Geranyltranstransferase | Geranyl diphosphate + Isopentenyl diphosphate → Farnesyl diphosphate + Diphosphate | cytosol | 2.5.1.10 | GBIGEBHN_03755 or GBIGEBHN_04260 | -
OCTDPS: Octaprenyl pyrophosphate synthase | Farnesyl diphosphate + 5 Isopentenyl diphosphate → All-trans-Octaprenyl diphosphate + 5 Diphosphate | cytosol | 2.5.1.90 | GBIGEBHN_04136 or GBIGEBHN_04260 | -
HBZOPT: Hydroxybenzoate octaprenyltransferase | 4-Hydroxybenzoate + All-trans-Octaprenyl diphosphate → 3-Octaprenyl-4-hydroxybenzoate + Diphosphate | cytosol | 2.5.1.39 | GBIGEBHN_01473 | -
OPHBDC: Octaprenyl-hydroxybenzoate decarboxylase | 3-Octaprenyl-4-hydroxybenzoate + H+ → 2-Octaprenylphenol + CO2 | cytosol | 4.1.1.98 | GBIGEBHN_01793 or GBIGEBHN_02904 or GBIGEBHN_03901 or GBIGEBHN_03953 or (GBIGEBHN_01793 and GBIGEBHN_02904) | -
OPHHX: 2-Octaprenylphenol hydroxylase | 2-Octaprenylphenol + 0.5 O2 → 2-Octaprenyl-6-hydroxyphenol | cytosol | - | GBIGEBHN_01786 | -
OPHHXy: 2-Octaprenylphenol hydroxylase (NADPH) | 2-Octaprenylphenol + H+ + NADPH + O2 → 2-Octaprenyl-6-hydroxyphenol + H2O + NADP+ | cytosol | - | GBIGEBHN_03008 | -
UDCPDPS: Undecaprenyl diphosphate synthase | Farnesyl diphosphate + 8 Isopentenyl diphosphate + H+ → 8 Diphosphate + Undecaprenyl diphosphate | cytosol | 2.5.1.31 | GBIGEBHN_00499 | -
IPDDI: Isopentenyl-diphosphate D-isomerase | Isopentenyl diphosphate ⇌ Dimethylallyl diphosphate | cytosol | 5.3.3.2 | GBIGEBHN_01648 or GBIGEBHN_03251 or GBIGEBHN_04259 | -
IPDPS: 1-hydroxy-2-methyl-2-(E)-butenyl 4-diphosphate reductase (ipdp) | 1-hydroxy-2-methyl-2-(E)-butenyl 4-diphosphate + H+ + NADH → H2O + Isopentenyl diphosphate + NAD+ | cytosol | 1.17.1.2 | GBIGEBHN_00864 or GBIGEBHN_04096 | -
THZPSN: Thiazole phosphate synthesis | ATP + L-Cysteine + 1-deoxy-D-xylulose 5-phosphate + L-Tyrosine → 4-Hydroxy-benzyl alcohol + 4-Methyl-5-(2-phosphoethyl)-thiazole + L-Alanine + AMP + CO2 + H2O + H+ + Diphosphate | cytosol | - | GBIGEBHN_02004 or GBIGEBHN_03268 or (GBIGEBHN_02601 and GBIGEBHN_02603 and GBIGEBHN_02604) or (GBIGEBHN_02603 and GBIGEBHN_02604 and GBIGEBHN_03753) or (GBIGEBHN_02004 and GBIGEBHN_02603 and GBIGEBHN_02604 and GBIGEBHN_03753) or (GBIGEBHN_02004 and GBIGEBHN_02602 and GBIGEBHN_02603 and GBIGEBHN_02604 and GBIGEBHN_03753) or (GBIGEBHN_02601 and GBIGEBHN_02603 and GBIGEBHN_02604 and GBIGEBHN_03750 and GBIGEBHN_03753) | -
TMPPP: Thiamine-phosphate diphosphorylase | 2-Methyl-4-amino-5-hydroxymethylpyrimidine diphosphate + 4-Methyl-5-(2-phosphoethyl)-thiazole + H+ → Diphosphate + Thiamin monophosphate | cytosol | 2.5.1.3 | GBIGEBHN_02600 | -
TMPK: Thiamine-phosphate kinase | ATP + Thiamin monophosphate → ADP + Thiamine diphosphate | cytosol | 2.7.4.16 | GBIGEBHN_00250 or GBIGEBHN_03268 or GBIGEBHN_03753 | -
TDP: Thiamin pyrophosphatase | H2O + Thiamine diphosphate → H+ + Phosphate + Thiamin monophosphate | cytosol | 3.6.1.-, 3.6.1.15 | GBIGEBHN_03910 | -
AOXSr: 8-amino-7-oxononanoate synthase | L-Alanine + H+ + Pimeloyl-CoA ⇌ 8-Amino-7-oxononanoate + CO2 + CoA | cytosol | 2.3.1.47 | GBIGEBHN_02655 or GBIGEBHN_02847 | -
AMAOTr: Adenosylmethionine-8-amino-7-oxononanoate transaminase | 8-Amino-7-oxononanoate + S-Adenosyl-L-methionine ⇌ S-Adenosyl-4-methylthio-2-oxobutanoate + 7,8-Diaminononanoate | cytosol | 2.6.1.62 | GBIGEBHN_03792 | -
DBTS: Dethiobiotin synthase | ATP + CO2 + 7,8-Diaminononanoate → ADP + Dethiobiotin + 3 H+ + Phosphate | cytosol | 6.3.3.3 | GBIGEBHN_01600 or GBIGEBHN_02845 | -
BTS4: Biotin synthase | S-Adenosyl-L-methionine + Dethiobiotin + Sulfur → Biotin + 5'-Deoxyadenosine + H+ + L-Methionine | cytosol | 2.8.1.6 | GBIGEBHN_03791 | -
PYDXPP: Pyridoxal 5-phosphate phosphatase | H2O + Pyridoxal 5'-phosphate → Phosphate + Pyridoxal | cytosol | 3.1.3.74 | GBIGEBHN_00329 or GBIGEBHN_01777 or GBIGEBHN_03441 or GBIGEBHN_03571 | -
PYDXK: Pyridoxal kinase | ATP + Pyridoxal → ADP + H+ + Pyridoxal 5'-phosphate | cytosol | 2.7.1.35 | GBIGEBHN_01263 | -
PDXPP: Pyridoxine 5-phosphate phosphatase | H2O + Pyridoxine 5'-phosphate → Phosphate + Pyridoxine | cytosol | 3.1.3.74 | GBIGEBHN_03441 | -
PYDXNK: Pyridoxine kinase | ATP + Pyridoxine → ADP + H+ + Pyridoxine 5'-phosphate | cytosol | 2.7.1.35 | GBIGEBHN_01263 | -
ADCS: 4-amino-4-deoxychorismate synthase | Chorismate + L-Glutamine → 4-amino-4-deoxychorismate + L-Glutamate | cytosol | 2.6.1.85 | GBIGEBHN_00874 or GBIGEBHN_01930 or (GBIGEBHN_00874 and GBIGEBHN_01930) | -
ADCL: 4-aminobenzoate synthase | 4-amino-4-deoxychorismate → 4-Aminobenzoate + H+ + Pyruvate | cytosol | 4.1.3.38 | GBIGEBHN_03538 | -
AMMQLT8: S-adenosylmethione:2-demthylmenaquinole methyltransferase (menaquinone 8) | 2-Demethylmenaquinol 8 + S-Adenosyl-L-methionine → S-Adenosyl-L-homocysteine + H+ + Menaquinol 8 | cytosol | 2.1.1.163 | GBIGEBHN_01784 | -
AMMQT8_2: S-adenosylmethione:2-demethylmenaquinone methyltransferase | 2-Demethylmenaquinone 8 + S-Adenosyl-L-methionine → S-Adenosyl-L-homocysteine + H+ + Menaquinone 8 | cytosol | - | GBIGEBHN_00716 or GBIGEBHN_01784 | -
ASPO4: L-aspartate oxidase | L-Aspartate + Menaquinone 8 → H+ + Iminoaspartate + Menaquinol 8 | cytosol | - | GBIGEBHN_03760 | -
QULNS: Quinolinate synthase | Dihydroxyacetone phosphate + Iminoaspartate → 2 H2O + Phosphate + Quinolinate | cytosol | 2.5.1.72 | GBIGEBHN_04169 | -
NNDPR: Nicotinate-nucleotide diphosphorylase (carboxylating) | 2 H+ + 5-Phospho-alpha-D-ribose 1-diphosphate + Quinolinate → CO2 + Nicotinate D-ribonucleotide + Diphosphate | cytosol | 2.4.2.19 | GBIGEBHN_02456 | -
AMPMS2: 4-amino-2-methyl-5-phosphomethylpyrimidine synthetase | 5-amino-1-(5-phospho-D-ribosyl)imidazole + H2O + NAD+ → 4-Amino-2-methyl-5-phosphomethylpyrimidine + 2 Formate + 3 H+ + NADH | cytosol | - | GBIGEBHN_02599 | -
PMPK: Phosphomethylpyrimidine kinase | 4-Amino-2-methyl-5-phosphomethylpyrimidine + ATP → 2-Methyl-4-amino-5-hydroxymethylpyrimidine diphosphate + ADP | cytosol | 2.7.4.7 | GBIGEBHN_00557 | -
2MAHMP: 2-Methyl-4-amino-5-hydroxymethylpyrimidine diphosphatase | 2-Methyl-4-amino-5-hydroxymethylpyrimidine diphosphate + H2O → 4-Amino-2-methyl-5-phosphomethylpyrimidine + H+ + Phosphate | cytosol | - | GBIGEBHN_01777 or GBIGEBHN_03910 | -
ASP1DC: Aspartate 1-decarboxylase | L-Aspartate + H+ → Beta-Alanine + CO2 | cytosol | 4.1.1.11, 4.1.1.15 | GBIGEBHN_00959 | -
PANTS: Pantothenate synthase | Beta-Alanine + ATP + (R)-Pantoate → AMP + H+ + (R)-Pantothenate + Diphosphate | cytosol | 6.3.2.1 | GBIGEBHN_00960 | -
PNTK: Pantothenate kinase | ATP + (R)-Pantothenate → D-4'-Phosphopantothenate + ADP + H+ | cytosol | 2.7.1.33 | GBIGEBHN_04026 | -
PPNCL2: Phosphopantothenate-cysteine ligase | D-4'-Phosphopantothenate + CTP + L-Cysteine → N-((R)-4-Phosphopantothenoyl)-L-cysteine + CMP + H+ + Diphosphate | cytosol | 6.3.2.5 | GBIGEBHN_00413 | -
PPCDC: Phosphopantothenoylcysteine decarboxylase | N-((R)-4-Phosphopantothenoyl)-L-cysteine + H+ → CO2 + Pantetheine 4'-phosphate | cytosol | 4.1.1.36 | GBIGEBHN_00413 | -
PTPATi: Pantetheine-phosphate adenylyltransferase | ATP + H+ + Pantetheine 4'-phosphate → Dephospho-CoA + Diphosphate | cytosol | 2.7.7.3 | GBIGEBHN_00418 | -
DPCOAK: Dephospho-CoA kinase | ATP + Dephospho-CoA → ADP + CoA + H+ | cytosol | 2.7.1.24 | GBIGEBHN_02461 | -
ASPO3: L-aspartate oxidase | L-Aspartate + Ubiquinone-8 → H+ + Iminoaspartate + Ubiquinol-8 | cytosol | - | GBIGEBHN_03760 | -
ASPO5: L-aspartate oxidase | L-Aspartate + Fumarate → H+ + Iminoaspartate + Succinate | cytosol | 1.5.99 | GBIGEBHN_03760 | -
ASPO6: L-aspartate oxidase | L-Aspartate + O2 → Hydrogen peroxide + H+ + Iminoaspartate | cytosol | 1.4.3.16 | GBIGEBHN_03760 | -
CHCOAL: 6-carboxyhexanoate-CoA ligase | ATP + CoA + Pimelate → AMP + Pimeloyl-CoA + Diphosphate | cytosol | 6.2.1.14 | - | -
CHRPL: Chorismate pyruvate lyase | Chorismate → 4-Hydroxybenzoate + Pyruvate | cytosol | 4.1.3.40 | GBIGEBHN_01472 | -
COB1NDAAT1: Cob I yrinate a c diamide adenosyltransferase 1 | ATP + Cob-I-yrinate-a-c-diamide + H+ ⇌ Adenosyl-cobyrinate-a-c-diamide + Inorganic triphosphate | cytosol | - | GBIGEBHN_01012 or GBIGEBHN_04188 | -
COB1NDAAT2: Cob I yrinate a c diamide adenosyltransferase 2 | ATP + Cob-I-yrinate-a-c-diamide + H2O → Adenosyl-cobyrinate-a-c-diamide + Phosphate + Diphosphate | cytosol | - | - | -
DB4PS: 3,4-Dihydroxy-2-butanone-4-phosphate synthase | D-Ribulose 5-phosphate → 3,4-dihydroxy-2-butanone 4-phosphate + Formate | cytosol | 4.1.99.12 | - | -
RBFSa: Riboflavin synthase | 4-(1-D-Ribitylamino)-5-aminouracil + 3,4-dihydroxy-2-butanone 4-phosphate → 6,7-Dimethyl-8-(1-D-ribityl)lumazine + 2 H2O + Phosphate | cytosol | 2.5.1.78, 2.5.1.9 | GBIGEBHN_01859 or GBIGEBHN_03266 | -
RBFSb: Riboflavin synthase | 2 6,7-Dimethyl-8-(1-D-ribityl)lumazine → 4-(1-D-Ribitylamino)-5-aminouracil + Riboflavin C17H20N4O6 | cytosol | 2.5.1.9 | GBIGEBHN_01859 or GBIGEBHN_03266 | -
FLVR: Flavin reductase | H+ + NADPH + Riboflavin C17H20N4O6 → NADP+ + Reduced riboflavin | cytosol | 1.5.1.30, 1.5.1.41 | GBIGEBHN_01794 or (GBIGEBHN_00453 and GBIGEBHN_00454) | -
FLVRx: Flavin reductase (NAD) | H+ + NADH + Riboflavin C17H20N4O6 → NAD+ + Reduced riboflavin | cytosol | 1.5.1.36, 1.5.1.41 | GBIGEBHN_01794 | -
RBFK: Riboflavin kinase | ATP + Riboflavin C17H20N4O6 → ADP + FMN C17H19N4O9P + H+ | cytosol | 2.7.1.26 | GBIGEBHN_00860 | -
FMNAT: FMN adenylyltransferase | ATP + FMN C17H19N4O9P + H+ → FAD + Diphosphate | cytosol | 2.7.7.2 | GBIGEBHN_00642 or GBIGEBHN_00860 | -
FMNRx: FMN reductase | FMN C17H19N4O9P + H+ + NADH → Reduced FMN + NAD+ | cytosol | 1.5.1.-, 1.5.1.36, 1.5.1.39, 1.5.1.41, 1.5.1.42 | GBIGEBHN_01081 or GBIGEBHN_01794 | -
FMNRx2: FMN reductase | FMN C17H19N4O9P + H+ + NADPH → Reduced FMN + NADP+ | cytosol | 1.5.1.-, 1.5.1.38, 1.5.1.39 | GBIGEBHN_01081 or GBIGEBHN_01794 or (GBIGEBHN_00453 and GBIGEBHN_00454) | -
DHBSH_1: 2 3 dihydroxybenzoylserine hydrolase | 2,3-dihydroxybenzoylserine + H2O → 2,3-Dihydroxybenzoate + L-Serine | cytosol | - | - | -
DHBD: 2,3-dihydro-2,3-dihydroxybenzoate dehydrogenase | 2,3-Dihydro-2,3-dihydroxybenzoate + NAD+ ⇌ 2,3-Dihydroxybenzoate + H+ + NADH | cytosol | 1.3.1.28 | GBIGEBHN_00180 or GBIGEBHN_04175 | -
DHBS: 2,3-dihydroxybenzoate adenylate synthase | 2,3-Dihydroxybenzoate + ATP + H+ → (2,3-Dihydroxybenzoyl)adenylate + Diphosphate | cytosol | 2.7.7.58 | GBIGEBHN_01692 | -
ENTCS: Enterochelin synthase | 3 (2,3-Dihydroxybenzoyl)adenylate + 3 L-seryl-AMP → 6 AMP + Enterochelin + 10 H+ | cytosol | - | - | -
SERASr: (L-seryl)adenylate synthase | ATP + H+ + L-Serine ⇌ Diphosphate + L-seryl-AMP | cytosol | - | GBIGEBHN_01699 | -
DHNCOAS: 1,4-dihydroxy-2-napthoyl-CoA synthase | H+ + O-Succinylbenzoyl-CoA → 1,4-dihydroxy-2-napthoyl-CoA + H2O | cytosol | - | - | -
DHNCOAT: 1,4-dihydroxy-2-napthoyl-CoA thioesterase | 1,4-dihydroxy-2-napthoyl-CoA + H2O → CoA + 1,4-Dihydroxy-2-naphthoate + H+ | cytosol | - | GBIGEBHN_00205 or GBIGEBHN_01780 or GBIGEBHN_02293 | -
E4PD: Erythrose 4-phosphate dehydrogenase | D-Erythrose 4-phosphate + H2O + NAD+ ⇌ 4-Phospho-D-erythronate + 2 H+ + NADH | cytosol | 1.2.1.72 | GBIGEBHN_00679 or GBIGEBHN_02714 | -
PERD: Erythronate 4-phosphate (4per) dehydrogenase | 4-Phospho-D-erythronate + NAD+ ⇌ H+ + NADH + 2-Oxo-3-hydroxy-4-phosphobutanoate | cytosol | 1.1.1.290 | GBIGEBHN_00070 or GBIGEBHN_01572 | -
FADRx: FAD reductase | FAD + H+ + NADH → FADH2 + NAD+ | cytosol | 1.5.1.36, 1.5.1.37, 1.5.1.45 | GBIGEBHN_01794 | -
FADRx2: FAD reductase | FAD + H+ + NADPH → FADH2 + NADP+ | cytosol | 1.5.1.30, 1.5.1.45 | GBIGEBHN_00453 and GBIGEBHN_00454 | -
FE3Ri: Fe(III) reduction | FADH2 + 2 Iron (Fe3+) → FAD + 2 Fe2+ + 2 H+ | cytosol | - | GBIGEBHN_01794 | -
GDPDPK: GDP diphosphokinase | ATP + GDP → AMP + H+ + Guanosine 3',5'-bis(diphosphate) | cytosol | 2.7.6.5 | GBIGEBHN_00462 or GBIGEBHN_02758 or GBIGEBHN_03832 | -
PPGPPDP: Guanosine-3',5'-bis(diphosphate) 3'-diphosphatase | H2O + Guanosine 3',5'-bis(diphosphate) → GDP + Diphosphate | cytosol | 3.1.7.2 | GBIGEBHN_02758 or GBIGEBHN_03832 | -
GTHRDHpp: Glutathione hydralase (periplasmic) | Reduced glutathione + H2O → Cys Gly + L-Glutamate | periplasm | 3.4.19.13 | GBIGEBHN_01198 | -
GTPCI: GTP cyclohydrolase I | GTP + H2O → 2-Amino-4-hydroxy-6-(erythro-1,2,3-trihydroxypropyl)dihydropteridine triphosphate + Formate + H+ | cytosol | 3.5.4.16 | GBIGEBHN_03124 | -
DNTPPA: Dihydroneopterin triphosphate pyrophosphatase | 2-Amino-4-hydroxy-6-(erythro-1,2,3-trihydroxypropyl)dihydropteridine triphosphate + H2O → Dihydroneopterin monophosphate + H+ + Diphosphate | cytosol | 3.6.1.67 | GBIGEBHN_00132 or GBIGEBHN_02465 or GBIGEBHN_03567 or GBIGEBHN_04229 | -
DNMPPA: Dihydroneopterin monophosphate dephosphorylase | Dihydroneopterin monophosphate + H2O → Dihydroneopterin + Phosphate | cytosol | 3.6.1.- | GBIGEBHN_00132 or GBIGEBHN_03567 | -
DHNPA2r: Dihydroneopterin aldolase reversible | Dihydroneopterin ⇌ 6-hydroxymethyl dihydropterin + Glycolaldehyde | cytosol | 4.1.2.25 | GBIGEBHN_02189 | -
HPPK2: 6-hydroxymethyl-dihydropterin pyrophosphokinase | 6-hydroxymethyl dihydropterin + ATP → 6-hydroxymethyl-dihydropterin pyrophosphate + AMP + H+ | cytosol | 2.7.6.3 | GBIGEBHN_00965 | -
GTPCII2: GTP cyclohydrolase II (25drapp) | GTP + 3 H2O → 2,5-Diamino-6-(ribosylamino)-4-(3H)-pyrimidinone 5'-phosphate + Formate + 2 H+ + Diphosphate | cytosol | 3.5.4.25 | GBIGEBHN_01875 | -
DHPPDA2: Diaminohydroxyphosphoribosylaminopryrimidine deaminase (25drapp) | 2,5-Diamino-6-(ribosylamino)-4-(3H)-pyrimidinone 5'-phosphate + H2O + H+ → 5-Amino-6-(5'-phosphoribosylamino)uracil + Ammonium | cytosol | 3.5.4.26 | GBIGEBHN_02167 or GBIGEBHN_03265 | -
APRAUR: 5-amino-6-(5-phosphoribosylamino)uracil reductase | 5-Amino-6-(5'-phosphoribosylamino)uracil + H+ + NADPH → 5-Amino-6-(5'-phosphoribitylamino)uracil + NADP+ | cytosol | 1.1.1.193 | GBIGEBHN_02167 or GBIGEBHN_03265 | -
PMDPHT: Pyrimidine phosphatase | 5-Amino-6-(5'-phosphoribitylamino)uracil + H2O → 4-(1-D-Ribitylamino)-5-aminouracil + Phosphate | cytosol | 3.1.3.-, 3.1.3.104 | GBIGEBHN_01233 or GBIGEBHN_01555 or GBIGEBHN_01859 or GBIGEBHN_03032 | -
GTPDPK: GTP diphosphokinase | ATP + GTP → AMP + Guanosine 3'-diphosphate 5'-triphosphate + H+ | cytosol | 2.7.6.5 | GBIGEBHN_00462 or GBIGEBHN_03832 | -
GDPTPDP: Guanosine 3'-diphosphate 5'-triphosphate 3'-diphosphatase | Guanosine 3'-diphosphate 5'-triphosphate + H2O → GTP + Diphosphate | cytosol | 3.1.7.2 | GBIGEBHN_02758 or GBIGEBHN_03832 | -
GTPDPDP: Guanosine-5'-triphosphate,3'-diphosphate diphosphatase | Guanosine 3'-diphosphate 5'-triphosphate + H2O → H+ + Phosphate + Guanosine 3',5'-bis(diphosphate) | cytosol | 3.6.1.11, 3.6.1.40 | GBIGEBHN_01976 or GBIGEBHN_03688 | -
HETZK: Hydroxyethylthiazole kinase | 4-Methyl-5-(2-hydroxyethyl)-thiazole + ATP → 4-Methyl-5-(2-phosphoethyl)-thiazole + ADP + H+ | cytosol | 2.7.1.50 | GBIGEBHN_00558 | -
HMPK1: Hydroxymethylpyrimidine kinase (ATP) | 4-Amino-5-hydroxymethyl-2-methylpyrimidine + ATP → 4-Amino-2-methyl-5-phosphomethylpyrimidine + ADP + H+ | cytosol | 2.7.1.49 | GBIGEBHN_00557 or GBIGEBHN_01263 or GBIGEBHN_02024 | -
ICHORS: Isochorismate synthase | Chorismate ⇌ Isochorismate | cytosol | 5.4.4.2 | - | -
ICHORT: Isochorismatase | H2O + Isochorismate → 2,3-Dihydro-2,3-dihydroxybenzoate + Pyruvate | cytosol | 3.3.2.1 | GBIGEBHN_01691 or GBIGEBHN_03129 | -
LIPATPT: Lipoate-ATP adenylate transferase | ATP + Lipoate + H+ → Lipoyl-AMP + Diphosphate | cytosol | 2.7.7.63, 6.3.1.20 | GBIGEBHN_01412 | -
LIPAMPL: Lipoyl-adenylate protein ligase | Lipoyl-AMP → AMP + Lipoate (protein bound) | cytosol | - | GBIGEBHN_01412 | -
MOHMT: 3-methyl-2-oxobutanoate hydroxymethyltransferase | 3-Methyl-2-oxobutanoate + H2O + 5,10-Methylenetetrahydrofolate → 2-Dehydropantoate + 5,6,7,8-Tetrahydrofolate | cytosol | 2.1.2.11 | GBIGEBHN_00961 | -
DPR: 2-dehydropantoate 2-reductase | 2-Dehydropantoate + H+ + NADPH → NADP+ + (R)-Pantoate | cytosol | 1.1.1.169 | GBIGEBHN_01979 or GBIGEBHN_02252 or GBIGEBHN_03142 or GBIGEBHN_03749 | -
NADDP: NAD diphosphatase | H2O + NAD+ → AMP + 2 H+ + NMN | cytosol | 3.6.1.22, 3.6.1.9 | GBIGEBHN_03767 or GBIGEBHN_04064 | -
NMNAT: Nicotinamide-nucleotide adenylyltransferase | ATP + H+ + NMN → NAD+ + Diphosphate | cytosol | 2.7.7.1, 2.7.7.18 | GBIGEBHN_00305 or GBIGEBHN_02688 | -
NMNDA: Nicotinamide-nucleotide amidase | H2O + NMN → Ammonium + Nicotinate D-ribonucleotide | cytosol | 3.5.1.42 | GBIGEBHN_03341 | -
NMNN: NMN nucleosidase | H2O + NMN → H+ + Nicotinamide + Alpha-D-Ribose 5-phosphate | cytosol | 3.2.2.14 | GBIGEBHN_00582 | -
NNAM: Nicotinamidase | H2O + Nicotinamide → Nicotinate + Ammonium | cytosol | 3.5.1.19 | GBIGEBHN_02338 or GBIGEBHN_03593 | -
NAMNPP: Nicotinic acid mononucleotide pyrophosphorylase | ATP + H2O + Nicotinate + 5-Phospho-alpha-D-ribose 1-diphosphate → ADP + Nicotinate D-ribonucleotide + Phosphate + Diphosphate | cytosol | 6.3.4.21 | GBIGEBHN_01075 | -
NADK: NAD kinase | ATP + NAD+ → ADP + H+ + NADP+ | cytosol | 2.7.1.23 | GBIGEBHN_03933 | -
NADN: NAD nucleosidase | H2O + NAD+ → ADPribose + H+ + Nicotinamide | cytosol | 3.2.2.5, 3.2.2.6, 3.5.1.- | - | -
NADS1: NAD synthase (nh3) | ATP + Deamino-NAD+ + Ammonium → AMP + H+ + NAD+ + Diphosphate | cytosol | 6.3.1.5, 6.3.5.1 | GBIGEBHN_00690 | -
NMNR: Nmn hydrolysis | H2O + NMN → Phosphate + N Ribosylnicotinamide | extracellular space | 3.1.3.-, 3.1.3.5 | GBIGEBHN_00456 | -
PYDAMK: Pyridoxamine kinase | ATP + Pyridoxamine → ADP + H+ + Pyridoxamine 5'-phosphate | cytosol | 2.7.1.35 | GBIGEBHN_01263 | -
RNMK: Ribosylnicotinamide kinase | ATP + N Ribosylnicotinamide → ADP + H+ + NMN | cytosol | 2.7.1.22 | GBIGEBHN_02688 | -
TMK: Thiamine kinase | ATP + Thiamin → ADP + H+ + Thiamin monophosphate | cytosol | 2.7.1.89 | GBIGEBHN_02868 | -
TYRL: Tyrosine lyase | S-Adenosyl-L-methionine + NADPH + L-Tyrosine → P-Cresol + 5'-Deoxyadenosine + Dehydroglycine + H+ + L-Methionine + NADP+ | cytosol | 4.1.99.19 | GBIGEBHN_02603 | -

Genes: GBIGEBHN_01777, GBIGEBHN_03910, GBIGEBHN_00968, GBIGEBHN_00969, GBIGEBHN_00848, GBIGEBHN_00849, GBIGEBHN_00468, GBIGEBHN_03538, GBIGEBHN_00874, GBIGEBHN_01930, GBIGEBHN_01287, GBIGEBHN_03840, GBIGEBHN_03792, GBIGEBHN_01784, GBIGEBHN_00716, GBIGEBHN_02599, GBIGEBHN_02655, GBIGEBHN_02847, GBIGEBHN_02167, GBIGEBHN_03265, GBIGEBHN_00959, GBIGEBHN_03760, GBIGEBHN_03791, GBIGEBHN_00763, GBIGEBHN_01472, GBIGEBHN_01012, GBIGEBHN_04188, GBIGEBHN_03823, GBIGEBHN_01715, GBIGEBHN_02487, GBIGEBHN_01600, GBIGEBHN_02845, GBIGEBHN_00180, GBIGEBHN_04175, GBIGEBHN_01692, GBIGEBHN_02132, GBIGEBHN_04068, GBIGEBHN_02908, GBIGEBHN_00205, GBIGEBHN_01780, GBIGEBHN_02293, GBIGEBHN_02189, GBIGEBHN_02750, GBIGEBHN_03755, GBIGEBHN_04260, GBIGEBHN_00864, GBIGEBHN_04096, GBIGEBHN_00132, GBIGEBHN_03567, GBIGEBHN_02465, GBIGEBHN_04229, GBIGEBHN_02461, GBIGEBHN_01979, GBIGEBHN_02252, GBIGEBHN_03142, GBIGEBHN_03749, GBIGEBHN_00500, GBIGEBHN_03271, GBIGEBHN_00679, GBIGEBHN_02714, GBIGEBHN_01794, GBIGEBHN_00453, GBIGEBHN_00454, GBIGEBHN_00845, GBIGEBHN_03987, GBIGEBHN_01179, GBIGEBHN_04324, GBIGEBHN_00642, GBIGEBHN_00860, GBIGEBHN_01081, GBIGEBHN_04335, GBIGEBHN_00462, GBIGEBHN_02758, GBIGEBHN_03832, GBIGEBHN_02858, GBIGEBHN_00765, GBIGEBHN_03853, GBIGEBHN_04252, GBIGEBHN_01670, GBIGEBHN_01198, GBIGEBHN_02495, GBIGEBHN_03124, GBIGEBHN_01875, GBIGEBHN_01976, GBIGEBHN_03688, GBIGEBHN_01473, GBIGEBHN_02696, GBIGEBHN_00558, GBIGEBHN_01239, GBIGEBHN_00557, GBIGEBHN_01263, GBIGEBHN_02024, GBIGEBHN_00965, GBIGEBHN_01691, GBIGEBHN_03129, GBIGEBHN_01648, GBIGEBHN_03251, GBIGEBHN_04259, GBIGEBHN_01412, GBIGEBHN_03664, GBIGEBHN_02618, GBIGEBHN_02619, GBIGEBHN_00961, GBIGEBHN_03767, GBIGEBHN_04064, GBIGEBHN_03933, GBIGEBHN_00690, GBIGEBHN_01075, GBIGEBHN_00305, GBIGEBHN_02688, GBIGEBHN_03341, GBIGEBHN_00582, GBIGEBHN_00456, GBIGEBHN_02338, GBIGEBHN_03593, GBIGEBHN_02456, GBIGEBHN_04136, GBIGEBHN_03733, GBIGEBHN_01793, GBIGEBHN_02904, GBIGEBHN_03901, GBIGEBHN_03953, GBIGEBHN_01786, GBIGEBHN_03008, GBIGEBHN_00960, GBIGEBHN_01265, GBIGEBHN_04298, GBIGEBHN_00701, GBIGEBHN_03441, GBIGEBHN_00070, GBIGEBHN_01572, GBIGEBHN_01233, GBIGEBHN_01555, GBIGEBHN_01859, GBIGEBHN_03032, GBIGEBHN_04026, GBIGEBHN_00105, GBIGEBHN_00413, GBIGEBHN_00767, GBIGEBHN_01242, GBIGEBHN_01800, GBIGEBHN_00418, GBIGEBHN_00329, GBIGEBHN_03571, GBIGEBHN_04169, GBIGEBHN_03266, GBIGEBHN_01699, GBIGEBHN_02921, GBIGEBHN_00450, GBIGEBHN_02004, GBIGEBHN_03268, GBIGEBHN_02601, GBIGEBHN_02603, GBIGEBHN_02604, GBIGEBHN_03753, GBIGEBHN_02602, GBIGEBHN_03750, GBIGEBHN_02868, GBIGEBHN_00250, GBIGEBHN_02600, GBIGEBHN_00499, GBIGEBHN_01241, GBIGEBHN_01240, GBIGEBHN_03766